Cardiolipin Biosynthesis CL(i-13:0/18:0/19:0/a-21:0) (SMP0697828)

Organism: Rattus norvegicus
Category: Metabolite Pathway / Metabolic
Propagated by homology from SMP0240071

Summary:
Cardiolipin (CL) is an important component of the inner mitochondrial membrane where it constitutes about 20% of the total lipid composition. It is essential for the optimal function of numerous enzymes that are involved in mitochondrial energy metabolism (Wikipedia). Cardiolipin biosynthesis occurs mainly in the mitochondria, but there also exists an alternative synthesis route for CDP-diacylglycerol that takes place in the endoplasmic reticulum. This second route may supplement this pathway. All membrane-localized enzymes are coloured dark green in the image. First, dihydroxyacetone phosphate (or glycerone phosphate) from glycolysis is used by the cytosolic enzyme glycerol-3-phosphate dehydrogenase [NAD(+)] to synthesize sn-glycerol 3-phosphate. Second, the mitochondrial outer membrane enzyme glycerol-3-phosphate acyltransferase esterifies an acyl-group to the sn-1 position of sn-glycerol 3-phosphate to form 1-acyl-sn-glycerol 3-phosphate (lysophosphatidic acid or LPA). Third, the enzyme 1-acyl-sn-glycerol-3-phosphate acyltransferase converts LPA into phosphatidic acid (PA or 1,2-diacyl-sn-glycerol 3-phosphate) by esterifying an acyl-group to the sn-2 position of the glycerol backbone. PA is then transferred to the inner mitochondrial membrane to continue cardiolipin synthesis. Fourth, magnesium-dependent phosphatidate cytidylyltransferase catalyzes the conversion of PA into CDP-diacylglycerol. Fifth, CDP-diacylglycerol--glycerol-3-phosphate 3-phosphatidyltransferase synthesizes phosphatidylglycerophosphate (PGP). Sixth, phosphatidylglycerophosphatase and protein-tyrosine phosphatase dephosphorylates PGP to form phosphatidylglycerol (PG). Last, cardiolipin synthase catalyzes the synthesis of cardiolipin by transferring a phosphatidyl group from a second CDP-diacylglycerol to PG. It requires a divalent metal cation cofactor.

References:
PMID 15057822, PMID 22673903, PMID 15489334, PMID 15632090